One subsystem of AGORA2 Staphylococcus aureus subsp aureus VRS2, a genome-scale metabolic model of Staphylococcus aureus subsp aureus VRS2, version 2.01: 182 reactions and 113 genes.

1. Demand for ATP, Cytosolic
   ATP + H2O -> ADP + H+ + phosphate  (cytosol)

2. DNA replication
   -> DNA replication  (cytosol)
   Genes: MQC_RS14925 and MQC_RS14930 and MQC_RS07680 and MQC_RS13655 and MQC_RS11505 and (MQC_RS07250 or MQC_RS18805 or MQC_RS15470) and MQC_RS11590 and unknown gene and MQC_RS18545 and MQC_RS07710 and MQC_RS13100 and MQC_RS18550 and MQC_RS13745 and MQC_RS12780 and MQC_RS12115 and MQC_RS18530 and MQC_RS18525 and MQC_RS12110 and MQC_RS12670 and MQC_RS11400 and unknown gene and MQC_RS13220 and MQC_RS12775

3. Protein biosynthesis
   -> Protein biosynthesis  (cytosol)
   Genes: MQC_RS16225 and MQC_RS16215 and MQC_RS16190 and MQC_RS16105 and MQC_RS08025 and unknown gene and MQC_RS16160 and MQC_RS12580 and MQC_RS07985 and MQC_RS11020 and MQC_RS13430 and MQC_RS11525 and MQC_RS08035 and MQC_RS16175 and MQC_RS07245 and MQC_RS08060 and MQC_RS11415 and MQC_RS14905 and MQC_RS14910 and MQC_RS16150 and MQC_RS16100 and MQC_RS08065 and MQC_RS08370 and MQC_RS13825 and MQC_RS13375 and MQC_RS14025 and MQC_RS07740 and MQC_RS16135 and MQC_RS09835 and MQC_RS13215 and MQC_RS13630 and (MQC_RS20025 or MQC_RS12020 or MQC_RS13045) and MQC_RS13165 and MQC_RS13560 and MQC_RS13875 and MQC_RS13635 and MQC_RS07975 and (MQC_RS0104300 or MQC_RS07875) and MQC_RS16125 and MQC_RS11620 and MQC_RS11015 and MQC_RS13505 and MQC_RS16185 and MQC_RS16140 and MQC_RS13650 and (MQC_RS16155 or MQC_RS12025) and MQC_RS07255 and MQC_RS07835 and MQC_RS16210 and MQC_RS16170 and MQC_RS16200 and MQC_RS15585 and MQC_RS11540 and MQC_RS10665 and MQC_RS16205 and MQC_RS16055 and MQC_RS11305 and MQC_RS11705 and MQC_RS16145 and MQC_RS18565 and unknown genes and MQC_RS16130 and MQC_RS16085 and MQC_RS16220 and MQC_RS16195 and MQC_RS18520 and MQC_RS14900 and MQC_RS16060 and MQC_RS16165 and MQC_RS11455 and MQC_RS16095 and MQC_RS08030 and MQC_RS16180 and MQC_RS18595 and MQC_RS13435 and MQC_RS13515

4. RNA transcription
   -> RNA transcription  (cytosol)
   Genes: MQC_RS16090 and MQC_RS11670 and unknown gene and MQC_RS13095 and (MQC_RS08045 or MQC_RS19380) and MQC_RS18515 and MQC_RS08050 and MQC_RS18625 and unknown gene and MQC_RS11500 and MQC_RS12595 and MQC_RS11535 and MQC_RS18620

Boundary reactions, cytosol, leaves the system: 4-Hydroxy-benzyl alcohol; 5-deoxyribose; 5-Methylthio-D-ribose; S-Adenosyl-4-methylthio-2-oxobutanoate; Hydroquinone; Sodium; Biotin; 5-Deoxyadenosine; teichuronic acid (GlcA + GalNac, 45 repeating unit).

Boundary reactions, cytosol, both ways: 4,5-dihydroxy-2,3-pentanedione; Produced biomass; Peptidoglycan polymer (n-1 subunits); Sulfur.

Boundary reactions, extracellular space, both ways: 2-Oxobutanoate; 5-Aminosalicylic Acid (Mesalamine); 7-Aminoclonazepam; Acetate; N-Acetyl-5-Aminosalicylic Acid; Acetaldehyde; N-acetyl-D-glucosamine; N-Acetylisoniazid; N-acetylneuraminate; (R)-Acetoin; Adenine; Adenosine; Adenosylcobalamin; 2-Oxoglutarate; D-alanine; L-alanine; L-alanyl-L-aspartate; L-alanyl-L-glutamine; L-alanyl-L-glutamate; L-alanylglycine; L-alanyl-L-histidine; L-alanyl-L-leucine; L-alanyl-L-threonine; 7-Amino Nitrozepam; L-arabinose; Arbutin; L-arginine; Arsenobetaine; arsenite; arsenate; L-aspartate; Biotin; benzoate; Benzamide; calcium(2+); Cob(I)alamin; Cadmium; L-cysteinylglycine; Chloramphenicol; Choline; Choline sulfate; Citrate; Chloride; Carbon dioxide; Co2+; L-Carnitine; crotonobetaine; Cu2+; L-cysteine; Cytidine; Clonazepam; 2-deoxyadenosine; Deoxycytidine; Gemcitabine; 2,2-Difluorodeoxyuridine; Deoxyguanosine; Diacetyl; Deoxyinosine; 2-deoxy-D-ribose; Deoxyuridine; Ethanol; formaldehyde; Fe2+; Fe3+; Ferrichrome; Formate; D-Fructose; L-Fucose 1-phosphate; D-Glucose 6-phosphate; D-Galactose; galactitol; D-Glucosamine; gamma-butyrobetaine; D-glucose; D-gluconate; L-glutamine; L-glutamate; Glycine; Glycyl-L-asparagine; Glycyl-L-aspartate; glycine betaine; Glycerol; Glycerol 3-phosphate; Gly-Cys; Glycyl-L-glutamine; Glycyl-L-glutamate; Glycylleucine; Glycyl-L-methionine; Glycylphenylalanine; Glycylproline; Glycyl-L-tyrosine; proton; Water; Hydrogen sulfide; Hg2+; L-histidine; L-isoleucine; Inosine; Isoniazid; potassium; D-lactate; L-lactate; Lactose; L-leucine; L-lysine; L-malate; Maltose; Maltohexaose; maltotriose; D-Mannose; D-Mannose 6-phosphate; methanol; D-Methionine; L-methionine; L-methionyl-L-alanine; L-methionine-R-sulfoxide; L-Methionine Sulfoxide; magnesium; Mn2+; D-Mannitol; Menaquinone 7; Menaquinone 8; Sodium; Nicotinate; Nicotinamide; Nitrosochloramphenicol; Ammonium; nickel; Nitrite; Nitrate; Nitrazepam, Benzalin, Neozepam; O2; Ornithine; Lead; Protoheme; hydrogenphosphate; Pimelate; (R)-Pantothenate; Diphosphate; L-proline; Putrescine; R406; R788 (Fostamatinib); D-ribose; Riboflavin; Salicin; D-glucitol; D-serine; L-serine; Siroheme.

Boundary reactions, extracellular space, both ways: sulfate; Spermidine; Succinate; Sucrose; Thiamin; Thymidine; trimethylamine; Trimethylamine N-oxide; Trehalose; uracil; Urea; Uridine; L-valine; Xanthine; Zinc.

Subsystem: Exchange/demand reaction